One subsystem of Results_151006_Aerobic_0.25_iMM904_NADcorrected_1127_FTHFLm_g_m_n_c (tlawrence3/Tasmanian-Devil), a genome-scale metabolic model of Saccharomyces cerevisiae S288C: 4 reactions and 5 genes.
The model file names no subsystems; reactions are grouped by the subsystem or pathway that their identifiers have in BiGG, VMH, KEGG or MetaCyc, so a group may be only a fragment of its pathway.

1. Acid phosphatase  extracellular  secreted, EC 3.1.3.102, 3.1.3.2
   FMN -> Riboflavin  (extracellular space)
   Genes: PHO5 [YBR093C] or PHO11 [YAR071W]

2. GTP cyclohydrolase II
   GMP -> 2 5 Diamino 6 hydroxy 4 5 phosphoribosylamino pyrimidine + Formate  (cytosol)
   Genes: RIB1 [YBL033C]

3. 2 5 diamino 6 ribosylamino 4 3H  pyrimidinone 5  phosphate reductase  nadph
   2 5 Diamino 6 hydroxy 4 5 phosphoribosylamino pyrimidine -> 2 5 diamino 6 ribitylamino 4 3H pyrimidinone 5 phosphate  (cytosol)
   Genes: RIB7 [YBR153W]

4. 2 5 diamino 6 ribitylamino 4 3H  pyrimidinone 5  phosphate deaminase
   2 5 diamino 6 ribitylamino 4 3H pyrimidinone 5 phosphate -> 5 Amino 6 5 phosphoribitylamino uracil  (cytosol)
   Genes: RIB2 [YOL066C]

Subsystem: Riboflavin metabolism